One subsystem of Path2Models BMID000000140656, a genome-scale metabolic model of Clostridium difficile (strain 630): 9 reactions and 11 genes.
The model assigns no subsystems; reactions are grouped by the KEGG pathway of their KEGG reaction, so a group may be only a fragment of its pathway. Arrows are two-way because the pipeline did not curate directions.

reaction | equation | compartment | EC | gene rule | PMID
O3-acetyl-L-serine:hydrogen-sulfide 2-amino-2-carboxyethyltransferase | acetate + L-cysteine zwitterion <=> O-acetyl-L-serine zwitterion + hydrogen sulfide | intracellular | 2.5.1.47, 2.5.1.49, 2.5.1.65, 4.2.99.8 | CD630_15940 or CD630_16650 or MetaCyc_GJFE_1769_MONOMER or MetaCyc_GJFE_1846_MONOMER | -
acetyl-CoA:L-serine O-acetyltransferase | CoA + O-acetyl-L-serine zwitterion <=> acetyl-CoA(4-) + L-serine | intracellular | 2.3.1.30 | MetaCyc_GJFE_1770_MONOMER | -
hydrogen-sulfide:acceptor oxidoreductase | 3 H2O + hydrogen sulfide + an oxidized electron acceptor <=> 6 H(+) + AH2 + HSO(3)(-) | intracellular | 1.8.99.1 | MetaCyc_GJFE_2441_MONOMER or MetaCyc_GJFE_2442_MONOMER or MetaCyc_GJFE_2443_MONOMER or MetaCyc_GJFE_2646_MONOMER | -
thiosulfate:cyanide sulfurtranserase | H(+) + hydrogen cyanide + trioxidosulfanidosulfate(1-) <=> H(+) + isothiocyanic acid + HSO(3)(-) | intracellular | 2.8.1.1 | MetaCyc_GJFE_227_MONOMER | -
adenosine 3',5'-bisphosphate,sulfite:oxidized-thioredoxin oxidoreductase (3'-phosphoadenosine-5'-phosphosulfate -forming) | H(+) + thioredoxin disulfide + adenosine 3',5'-bisphosphate + HSO(3)(-) <=> thioredoxin + 3'-phosphoadenosine-5'-phosphosulfate | intracellular | 1.8.4.8 | MetaCyc_GJFE_2646_MONOMER | -
Hydrogen-sulfide:ferredoxin oxidoreductase | 8 H(+) + 3 reduced ferredoxin + HSO(3)(-) <=> 3 oxidized ferredoxin + 3 H2O + hydrogen sulfide | intracellular | 1.8.7.1 | MetaCyc_GJFE_2646_MONOMER | -
hydrogen-sulfide:NADP+ oxidoreductase | 3 H2O + 3 NADP(+) + hydrogen sulfide <=> 3 H(+) + 3 NADPH + HSO(3)(-) | intracellular | 1.8.1.2, 1.8.2.2 | MetaCyc_GJFE_2646_MONOMER | -
Succinyl-CoA:L-homoserine O-succinyltransferase | CoA + O-succinyl-L-homoserinate(1-) <=> L-homoserine zwitterion + succinyl-CoA(5-) | intracellular | 2.3.1.46 | CD630_18260 | -
ATP:sulfate adenylyltransferase | H(+) + ATP + sulfate <=> diphosphate(3-) + adenosine 5'-phosphosulfate | intracellular | 2.7.7.4 | - | -

Genes: CD630_15940, CD630_16650, MetaCyc_GJFE_1769_MONOMER, MetaCyc_GJFE_1846_MONOMER, CD630_18260, MetaCyc_GJFE_1770_MONOMER, MetaCyc_GJFE_227_MONOMER, MetaCyc_GJFE_2441_MONOMER, MetaCyc_GJFE_2442_MONOMER, MetaCyc_GJFE_2443_MONOMER, MetaCyc_GJFE_2646_MONOMER

Subsystem: Sulfur metabolism